AGORA2 Mycobacterium abscessus 4S 0116 R: Glutathione metabolism
Organism: Mycobacterium abscessus 4S 0116 R
5 reactions and 9 genes.
Reactions are grouped by the subsystem they have in other AGORA2 strains.

1. (5-Glutamyl)-peptide:amino-acid 5-glutamyltransferase (5GLUP5T1), EC 2.3.2.2
   L-3-Cyanoalanine + L-glutamate + H+ <-> gamma-Glutamyl-beta-cyanoalanine + H2O  (cytoplasm)
   Genes: HJ96_RS19125 or HJ96_RS10910

2. (5-Glutamyl)-peptide:amino-acid 5-glutamyltransferase (5GLUP5T2), EC 2.3.2.2
   L-3-Cyanoalanine + L-glutamate + 2 H+ -> gamma-Glutamyl-3-aminopropiononitrile + CO2 + H2O  (cytoplasm)
   Genes: HJ96_RS10910 or HJ96_RS19125

3. Alanyl Aminopeptidase (Cys-Gly) (AMPTASECG), EC 3.4.11.1, 3.4.11.2, 3.4.11.23, 3.4.13.-, 3.4.13.18
   L-cysteinylglycine + H2O -> L-cysteine + Glycine  (cytoplasm)
   Genes: HJ96_RS05805 or HJ96_RS09120 or HJ96_RS22390 or HJ96_RS13680 or HJ96_RS10665 or HJ96_RS15005

4. Gamma-glutamyltransferase (GGTA), EC 2.3.2.2
   L-cysteinylglycine + L-glutamate -> Reduced glutathione + H2O  (cytoplasm)
   Genes: HJ96_RS10910 or HJ96_RS19125

5. Glutathione Peroxidase (GTHP), EC 1.11.1.9
   2 Reduced glutathione + Hydrogen peroxide -> Oxidized glutathione + 2 H2O  (cytoplasm)
   Genes: HJ96_RS19080

Genes: HJ96_RS19125, HJ96_RS10910, HJ96_RS05805, HJ96_RS09120, HJ96_RS22390, HJ96_RS13680, HJ96_RS10665, HJ96_RS15005, HJ96_RS19080